Peptide metabolism in Enterococcus faecalis CH116
Subsystem of AGORA2 Enterococcus faecalis CH116, a genome-scale metabolic model of Enterococcus faecalis CH116, version 2.01. It holds 18 reactions and 2 genes.

- L-alanyl-L-aspartate + H2O ⇌ L-alanine + L-aspartate in the cytosol. Hydrolysis of L-alanyl-L-aspartate (EC 3.4.11.23), encoded by UMC_RS14015 or UMC_RS08730.
- L-alanyl-L-glutamine + H2O ⇌ L-alanine + L-glutamine in the cytosol. Hydrolysis of L-alanyl-L-glutamine (EC 3.4.11.23), encoded by UMC_RS14015 or UMC_RS08730.
- L-alanyl-L-glutamate + H2O ⇌ L-alanine + L-glutamate in the cytosol. Hydrolysis of L-alanyl-L-glutamate (EC 3.4.11.23), encoded by UMC_RS14015 or UMC_RS08730.
- L-alanylglycine + H2O ⇌ L-alanine + Glycine in the cytosol. Hydrolysis of L-alanylglycine (EC 3.4.11.23), encoded by UMC_RS14015 or UMC_RS08730.
- L-alanyl-L-histidine + H2O ⇌ L-alanine + L-histidine in the cytosol. Hydrolysis of L-alanyl-L-histidine (EC 3.4.11.23), encoded by UMC_RS14015 or UMC_RS08730.
- L-alanyl-L-leucine + H2O ⇌ L-alanine + L-leucine in the cytosol. Hydrolysis of L-alanyl-L-leucine (EC 3.4.11.23), encoded by UMC_RS14015 or UMC_RS08730.
- L-alanyl-L-threonine + H2O ⇌ L-alanine + L-threonine in the cytosol. Hydrolysis of L-alanyl-L-threonine (EC 3.4.11.23), encoded by UMC_RS14015 or UMC_RS08730.
- H2O + L-methionyl-L-alanine ⇌ L-alanine + L-methionine in the cytosol. Hydrolysis of L-methionyl-L-alanine (EC 3.4.11.23), encoded by UMC_RS14015 or UMC_RS08730.
- Glycyl-L-methionine + H2O ⇌ Glycine + L-methionine in the cytosol. Hydrolysis of Glycyl-L-methionine (EC 3.4.11.23), encoded by UMC_RS14015 or UMC_RS08730.
- Glycyl-L-asparagine + H2O ⇌ L-asparagine + Glycine in the cytosol. Hydrolysis of Glycyl-L-asparagine (EC 3.4.11.23), encoded by UMC_RS14015 or UMC_RS08730.
- Glycyl-L-aspartate + H2O ⇌ L-aspartate + Glycine in the cytosol. Hydrolysis of Glycyl-L-aspartate (EC 3.4.11.23), encoded by UMC_RS14015 or UMC_RS08730.
- Glycyl-L-glutamine + H2O ⇌ L-glutamine + Glycine in the cytosol. Hydrolysis of Glycyl-L-glutamine (EC 3.4.11.23), encoded by UMC_RS14015 or UMC_RS08730.
- Glycyl-L-glutamate + H2O ⇌ L-glutamate + Glycine in the cytosol. Hydrolysis of Glycyl-L-glutamate (EC 3.4.11.23), encoded by UMC_RS14015 or UMC_RS08730.
- Glycylleucine + H2O ⇌ Glycine + L-leucine in the cytosol. Hydrolysis of Glycylleucine (EC 3.4.11.2), encoded by UMC_RS14015 or UMC_RS08730.
- Glycylphenylalanine + H2O ⇌ Glycine + L-phenylalanine in the cytosol. Hydrolysis of Glycylphenylalanine (EC 3.4.11.2), encoded by UMC_RS14015 or UMC_RS08730.
- Glycylproline + H2O ⇌ Glycine + L-proline in the cytosol. Hydrolysis of Prolylglycine (EC 3.4.13.18), encoded by UMC_RS14015 or UMC_RS08730.
- Glycyl-L-tyrosine + H2O ⇌ Glycine + L-tyrosine in the cytosol. Hydrolysis of Glycyl-L-tyrosine (EC 3.4.11.23), encoded by UMC_RS14015 or UMC_RS08730.
- Gly-Cys + H2O → L-cysteine + Glycine in the cytosol. Gly-Cys aminopeptidase, encoded by UMC_RS14015 or UMC_RS08730.